Pyruvate metabolism - Escherichia coli SMS-3-5 (environmental)
KEGG pathway ecm00620
Organism: Escherichia coli SMS-3-5 (environmental) (Prokaryotes > Bacteria > Enterobacteria > Escherichia)
Genes are placed on KEGG's reference pathway by orthology. The organism may not use every step.
Class: Metabolism > Carbohydrate metabolism

## Pyruvate oxidation, pyruvate => acetyl-CoA (module M00307, complete in this genome)
(1) Pyruvate + Thiamin diphosphate => 2-(alpha-Hydroxyethyl)thiamine diphosphate. Pyruvate + Thiamin diphosphate <=> 2-(alpha-Hydroxyethyl)thiamine diphosphate + CO2 (R00014, EC 1.2.4.1). Catalysed by pyruvate dehydrogenase E1 component: aceE (EcSMS35_0124).
(2) 2-(alpha-Hydroxyethyl)thiamine diphosphate + Enzyme N6-(lipoyl)lysine <=> [Dihydrolipoyllysine-residue acetyltransferase] S-acetyldihydrolipoyllysine + Thiamin diphosphate (R03270, EC 1.2.4.1). Catalysed by pyruvate dehydrogenase E1 component: aceE.
(3) [Dihydrolipoyllysine-residue acetyltransferase] S-acetyldihydrolipoyllysine <=> Acetyl-CoA + Enzyme N6-(dihydrolipoyl)lysine. Acetyl-CoA + Enzyme N6-(dihydrolipoyl)lysine <=> CoA + [Dihydrolipoyllysine-residue acetyltransferase] S-acetyldihydrolipoyllysine (R02569, EC 2.3.1.12). Catalysed by pyruvate dehydrogenase E2 component (dihydrolipoyllysine-residue acetyltransferase): aceF (EcSMS35_0125).
* Alternative to steps 1-3: Pyruvate => Acetyl-CoA. Pyruvate + CoA + NAD+ <=> Acetyl-CoA + CO2 + NADH + H+ (R00209, EC 1.2.1.104). Catalysed by pyruvate dehydrogenase E1 component: aceE; dihydrolipoyl dehydrogenase: lpdA (EcSMS35_0126); pyruvate dehydrogenase E2 component (dihydrolipoyllysine-residue acetyltransferase): aceF. Alternatively: 2 Reduced ferredoxin + Acetyl-CoA + CO2 + 2 H+ <=> 2 Oxidized ferredoxin + Pyruvate + CoA (R01196, EC 1.2.7.1). Catalysed by pyruvate-ferredoxin/flavodoxin oxidoreductase: ydbK (EcSMS35_1775). Alternatively: Pyruvate + CoA + Oxidized flavodoxin <=> Acetyl-CoA + CO2 + Reduced flavodoxin (R10866, EC 1.2.8.1). Catalysed by pyruvate-ferredoxin/flavodoxin oxidoreductase: ydbK.
(4) Enzyme N6-(dihydrolipoyl)lysine <=> Enzyme N6-(lipoyl)lysine. Enzyme N6-(dihydrolipoyl)lysine + NAD+ <=> Enzyme N6-(lipoyl)lysine + NADH + H+ (R07618, EC 1.8.1.4). Catalysed by dihydrolipoyl dehydrogenase: lpdA.

## Phosphate acetyltransferase-acetate kinase pathway, acetyl-CoA => acetate (module M00579, complete in this genome)
(1) Acetyl-CoA <=> Acetyl phosphate. Acetyl-CoA + Orthophosphate <=> CoA + Acetyl phosphate (R00230, EC 2.3.1.8). Catalysed by phosphotransacetylase: eutD (EcSMS35_2604); phosphate acetyltransferase: pta (EcSMS35_2453).
(2) Acetyl phosphate <=> Acetate. ATP + Acetate <=> ADP + Acetyl phosphate (R00315, EC 2.7.2.1). Catalysed by acetate kinase: ackA (EcSMS35_2452).

## CAM (Crassulacean acid metabolism), dark (module M00168, complete in this genome)
(1) Phosphoenolpyruvate + CO2 => Oxaloacetate. Orthophosphate + Oxaloacetate <=> H2O + Phosphoenolpyruvate + CO2 (R00345, EC 4.1.1.31). Catalysed by phosphoenolpyruvate carboxylase: ppc (EcSMS35_4403).
(2) Oxaloacetate <=> (S)-Malate. (S)-Malate + NAD+ <=> Oxaloacetate + NADH + H+ (R00342, EC 1.1.1.37). Catalysed by malate dehydrogenase: mdh (EcSMS35_3532).

## Further reactions
* (S)-Malate <=> Pyruvate + CO2. (S)-Malate + NADP+ <=> Pyruvate + CO2 + NADPH + H+ (R00216, EC 1.1.1.40). Catalysed by malate dehydrogenase (oxaloacetate-decarboxylating)(NADP+): maeB (EcSMS35_2609).
* Pyruvate <=> Phosphoenolpyruvate. ATP + Pyruvate + H2O <=> AMP + Phosphoenolpyruvate + Orthophosphate (R00199, EC 2.7.9.2). Catalysed by pyruvate, water dikinase: ppsA (EcSMS35_1489).
* Phosphoenolpyruvate => Pyruvate. ATP + Pyruvate <=> ADP + Phosphoenolpyruvate (R00200, EC 2.7.1.40). Catalysed by pyruvate kinase: pykA (EcSMS35_1332), pykF (EcSMS35_1520).
* Acetyl phosphate => Acetate. Acetyl phosphate + H2O <=> Acetate + Orthophosphate (R00317, EC 3.6.1.7). Catalysed by acylphosphatase: EcSMS35_2149.
* Acetyl-CoA + Formate <=> Pyruvate. Acetyl-CoA + Formate <=> CoA + Pyruvate (R00212, EC 2.3.1.54). Catalysed by formate C-acetyltransferase: pflB2 (EcSMS35_2218), pflB1 (EcSMS35_3410).
* Acetate <=> Acetyl adenylate. ATP + Acetate <=> Diphosphate + Acetyl adenylate (R00316, EC 6.2.1.1). Catalysed by acetyl-CoA synthetase: acsA (EcSMS35_4531).
* Acetyl adenylate <=> Acetyl-CoA. Acetyl adenylate + CoA <=> AMP + Acetyl-CoA (R00236, EC 6.2.1.1). Catalysed by acetyl-CoA synthetase: acsA.
* Acetyl-CoA => Acetoacetyl-CoA. 2 Acetyl-CoA <=> CoA + Acetoacetyl-CoA (R00238, EC 2.3.1.9). Catalysed by acetyl-CoA C-acetyltransferase: EcSMS35_2992, atoB (EcSMS35_2373).
* Acetyl-CoA => (S)-Malate. (S)-Malate + CoA <=> Acetyl-CoA + H2O + Glyoxylate (R00472, EC 2.3.3.9). Catalysed by malate synthase: glcB (EcSMS35_3253), aceB (EcSMS35_4468).
* (S)-Malate <=> Pyruvate. (S)-Malate + NAD+ <=> Pyruvate + CO2 + NADH + H+ (R00214, EC 1.1.1.38). Catalysed by malate dehydrogenase (oxaloacetate-decarboxylating): sfcA (EcSMS35_1695).
* Pyruvate => Acetate. Pyruvate + Ubiquinone + H2O <=> Acetate + Ubiquinol + CO2 (R03145, EC 1.2.5.1). Catalysed by pyruvate dehydrogenase (quinone): poxB (EcSMS35_0900).
* Acetyl-CoA => Malonyl-CoA. ATP + Acetyl-CoA + HCO3- <=> ADP + Orthophosphate + Malonyl-CoA (R00742, EC 6.4.1.2). Catalysed by acetyl-CoA carboxylase, biotin carboxylase subunit: accC (EcSMS35_3551); acetyl-CoA carboxylase carboxyl transferase subunit alpha: accA (EcSMS35_0196); acetyl-CoA carboxylase carboxyl transferase subunit beta: accD (EcSMS35_2472); acetyl-CoA carboxylase biotin carboxyl carrier protein: accB (EcSMS35_3550).
* Acetyl-CoA <=> Acetate. Acetyl-CoA + Propanoate <=> Acetate + Propanoyl-CoA (R00928, EC 2.8.3.1). Catalysed by propionate CoA-transferase: EcSMS35_4678.
* Acetyl-CoA => alpha-Isopropylmalate. alpha-Isopropylmalate + CoA <=> Acetyl-CoA + 3-Methyl-2-oxobutanoic acid + H2O (R01213, EC 2.3.3.13). Catalysed by 2-isopropylmalate synthase: leuA (EcSMS35_0079).
* Pyruvate <=> (R)-Lactate. (R)-Lactate + Quinone <=> Pyruvate + Hydroquinone (R11591, EC 1.1.5.12). Catalysed by D-lactate dehydrogenase (quinone): dld (EcSMS35_0911).
* (R)-Lactate <=> Pyruvate. (R)-Lactate + NAD+ <=> Pyruvate + NADH + H+ (R00704, EC 1.1.1.28). Catalysed by D-lactate dehydrogenase (quinone): dld; D-lactate dehydrogenase: idhA (EcSMS35_1771).
* Oxaloacetate <=> Phosphoenolpyruvate. ATP + Oxaloacetate <=> ADP + Phosphoenolpyruvate + CO2 (R00341, EC 4.1.1.49). Catalysed by phosphoenolpyruvate carboxykinase (ATP): pckA (EcSMS35_3682).
* Phosphoenolpyruvate => Pyruvate. Nucleoside triphosphate + Pyruvate <=> NDP + Phosphoenolpyruvate (R02320, EC 2.7.1.40). Catalysed by pyruvate kinase: pykA, pykF.
* (S)-Malate <=> Fumarate. (S)-Malate <=> Fumarate + H2O (R01082, EC 4.2.1.2). Catalysed by fumarate hydratase D: EcSMS35_1521; fumarate hydratase, class I: EcSMS35_0745, fumA (EcSMS35_1587), fumB (EcSMS35_4588); fumarate hydratase, class II: fumC (EcSMS35_1589); fumarate hydratase E: EcSMS35_3071.
* Fumarate => Succinate. Quinone + Succinate <=> Hydroquinone + Fumarate (R02164, EC 1.3.5.1). Catalysed by succinate dehydrogenase flavoprotein subunit: frdA (EcSMS35_4625); succinate dehydrogenase iron-sulfur subunit: frdB (EcSMS35_4624); succinate dehydrogenase subunit C: frdC (EcSMS35_4623); succinate dehydrogenase subunit D: frdD (EcSMS35_4622).
* (S)-Malate <=> Oxaloacetate. (S)-Malate + FAD <=> Oxaloacetate + FADH2 (R01257, EC 1.1.5.4). Catalysed by malate dehydrogenase (quinone): mqo (EcSMS35_2359).
* (S)-Lactate => Pyruvate. (S)-Lactate + 2 Ferricytochrome c <=> Pyruvate + 2 Ferrocytochrome c + 2 H+ (R00196, EC 1.1.2.3). Catalysed by L-lactate dehydrogenase (cytochrome): lldD (EcSMS35_3942).
* Ethanol <=> Acetaldehyde. Ethanol + NADP+ <=> Acetaldehyde + NADPH + H+ (R00746, EC 1.1.1.2). Catalysed by alcohol/geraniol dehydrogenase (NADP+): EcSMS35_4750; alcohol dehydrogenase (NADP+): EcSMS35_0356.
* Acetaldehyde <=> Acetyl-CoA. Acetaldehyde + CoA + NAD+ <=> Acetyl-CoA + NADH + H+ (R00228, EC 1.2.1.10). Catalysed by aldehyde dehydrogenase: eutE (EcSMS35_2601); acetaldehyde dehydrogenase / alcohol dehydrogenase: adhE (EcSMS35_1901); acetaldehyde dehydrogenase: mhpF (EcSMS35_0382).
* Acetaldehyde <=> Acetate. Acetaldehyde + NADP+ + H2O <=> Acetate + NADPH + H+ (R00711, EC 1.2.1.-). Catalysed by aldehyde dehydrogenase: aldB (EcSMS35_3915).
* Ethanol <=> Acetaldehyde. Ethanol + NAD+ <=> Acetaldehyde + NADH + H+ (R00754, EC 1.1.1.1). Catalysed by S-(hydroxymethyl)glutathione dehydrogenase / alcohol dehydrogenase: adhC (EcSMS35_0387); alcohol dehydrogenase: eutG (EcSMS35_2599); acetaldehyde dehydrogenase / alcohol dehydrogenase: adhE; alcohol dehydrogenase, propanol-preferring: EcSMS35_1696; alcohol dehydrogenase: adhB (EcSMS35_3917).
* (R)-S-Lactoylglutathione => (R)-Lactate. (R)-S-Lactoylglutathione + H2O <=> Glutathione + (R)-Lactate (R01736, EC 3.1.2.6). Catalysed by hydroxyacylglutathione hydrolase: gloB (EcSMS35_0226), EcSMS35_2193.
* (R)-Lactaldehyde <=> Methylglyoxal. (R)-Lactaldehyde + NAD+ <=> Methylglyoxal + NADH + H+ (R02527, EC 1.1.1.79). Catalysed by glyoxylate/hydroxypyruvate reductase: EcSMS35_2100.
* Methylglyoxal => Pyruvate. Methylglyoxal + NAD+ + H2O <=> Pyruvate + NADH + H+ (R00203, EC 1.2.1.22). Catalysed by lactaldehyde dehydrogenase / glycolaldehyde dehydrogenase: aldA (EcSMS35_1757).
* (S)-Lactaldehyde => (S)-Lactate. (S)-Lactaldehyde + NAD+ + H2O <=> (S)-Lactate + NADH + H+ (R01446, EC 1.2.1.22). Catalysed by lactaldehyde dehydrogenase / glycolaldehyde dehydrogenase: aldA.
* Methylglyoxal => (R)-Lactate. (R)-Lactate <=> Methylglyoxal + H2O (R09796, EC 4.2.1.130). Catalysed by D-lactate dehydratase / protein deglycase: hchA (EcSMS35_1218).
* (R)-S-Lactoylglutathione <=> Methylglyoxal. (R)-S-Lactoylglutathione <=> Glutathione + Methylglyoxal (R02530, EC 4.4.1.5). Catalysed by lactoylglutathione lyase: gloA (EcSMS35_1547).

## Other genes on the map
* tkrA (EcSMS35_3874): 2-ketogluconate reductase [K00090; EC 1.1.1.79, 1.1.1.81, 1.1.1.215]

## Compounds on the reference map, across all species
Pyruvate; Acetyl-CoA; Acetate; Oxaloacetate; Succinate; Formate; Thiamin diphosphate; Phosphoenolpyruvate; Malonyl-CoA; Acetaldehyde; Fumarate; (S)-Malate; (S)-Lactate; Acetyl phosphate; (R)-Lactate; Acetoacetyl-CoA; (S)-Lactaldehyde; Ethanol; Methylglyoxal; (R)-Lactaldehyde; (R)-2-Hydroxybutane-1,2,4-tricarboxylate; (R)-2-Ethylmalate; alpha-Isopropylmalate; Acetylenedicarboxylate; (R)-S-Lactoylglutathione; 2-Hydroxyethylenedicarboxylate; 2-(alpha-Hydroxyethyl)thiamine diphosphate; Acetyl adenylate; 2-Propylmalate; Enzyme N6-(lipoyl)lysine; Enzyme N6-(dihydrolipoyl)lysine; [Dihydrolipoyllysine-residue acetyltransferase] S-acetyldihydrolipoyllysine

## Modules complete in this genome
* Phosphate acetyltransferase-acetate kinase pathway, acetyl-CoA => acetate (M00579)
* CAM (Crassulacean acid metabolism), dark (M00168)
* Pyruvate oxidation, pyruvate => acetyl-CoA (M00307)

## Related pathways
* Glycolysis / Gluconeogenesis; Citrate cycle (TCA cycle); Fatty acid biosynthesis; Alanine, aspartate and glutamate metabolism; Glycine, serine and threonine metabolism; Valine, leucine and isoleucine biosynthesis; Lysine biosynthesis; Glyoxylate and dicarboxylate metabolism; Propanoate metabolism; Butanoate metabolism; Nicotinate and nicotinamide metabolism
